A KEGG organism pathway
Organism: Leishmania major (Eukaryotes > Protists > Euglenozoa > Kinetoplasts) (part 2 of 5)
Projected from a reference pathway through KEGG orthologs, so not all of it need apply to this organism.

Reaction sequence 21:
Step 1: D-Mannose <=> D-Mannose 6-phosphate. ATP + D-Mannose <=> ADP + D-Mannose 6-phosphate (R01326, EC 2.7.1.1). Catalysed by hexokinase: LMJF_21_0240, LMJF_21_0250.
Step 2: D-Mannose 6-phosphate <=> D-Mannose 1-phosphate (R01818, EC 5.4.2.8). Catalysed by phosphomannomutase: PMM (LMJF_36_1960).
Step 3: D-Mannose 1-phosphate <=> GDP-mannose. GTP + D-Mannose 1-phosphate <=> Diphosphate + GDP-mannose (R00885, EC 2.7.7.13). Catalysed by mannose-1-phosphate guanylyltransferase: GDPMP (LMJF_23_0110).

Reaction sequence 22:
Step 1: L-Serine <=> O-Acetyl-L-serine. L-Serine + Acetyl-CoA <=> O-Acetyl-L-serine + CoA (R00586, EC 2.3.1.30). Catalysed by serine O-acetyltransferase: SAT (LMJF_34_2850).
Step 2: O-Acetyl-L-serine + Hydrogen sulfide <=> L-Cysteine. O-Acetyl-L-serine + Hydrogen sulfide <=> L-Cysteine + Acetate (R00897, EC 2.5.1.47). Catalysed by cysteine synthase: LMJF_36_3590.

Reaction sequence 23:
Step 1: L-Arginine <=> L-Ornithine. L-Arginine + H2O <=> L-Ornithine + Urea (R00551, EC 3.5.3.1). Catalysed by arginase: LMJF_35_1480.
Step 2: L-Ornithine <=> Putrescine. L-Ornithine <=> Putrescine + CO2 (R00670, EC 4.1.1.17). Catalysed by ornithine decarboxylase: LMJF_12_0280.

Reaction sequence 24:
Step 1: L-Proline <=> (S)-1-Pyrroline-5-carboxylate. L-Proline + Quinone <=> (S)-1-Pyrroline-5-carboxylate + Hydroquinone (R01253, EC 1.5.5.2). Catalysed by proline dehydrogenase: LMJF_26_1610.
Step 2: (S)-1-Pyrroline-5-carboxylate <=> L-Glutamate 5-semialdehyde. L-Glutamate 5-semialdehyde <=> (S)-1-Pyrroline-5-carboxylate + H2O (R03314). Non-enzymatic.
Step 3: L-Glutamate 5-semialdehyde <=> L-Glutamate. L-Glutamate 5-semialdehyde + NADP+ + H2O <=> L-Glutamate + NADPH + H+ (R13148, EC 1.2.1.88). Catalysed by 1-pyrroline-5-carboxylate dehydrogenase: LMJF_03_0200.

Reaction sequence 25:
Step 1: UDP-glucose <=> UDP-alpha-D-galactose (R00291, EC 5.1.3.2). Catalysed by UDP-glucose 4-epimerase: LMJF_33_2300.
Step 2: UDP-alpha-D-galactose <=> UDP-alpha-D-galactofuranose (R00505, EC 5.4.99.9). Catalysed by UDP-galactopyranose mutase: GLF (LMJF_18_0200).

Reaction sequence 26:
Step 1: L-Fucose <=> L-Fucose 1-phosphate. ATP + L-Fucose <=> ADP + L-Fucose 1-phosphate (R03161, EC 2.7.1.52). Catalysed by arabinokinase / fucokinase / arabinose-1-phosphate guanylyltransferase / fucose-1-phosphate guanylyltransferase: LMJF_16_0440, LMJF_16_0480.
Step 2: L-Fucose 1-phosphate <=> GDP-L-fucose. GTP + L-Fucose 1-phosphate <=> Diphosphate + GDP-L-fucose (R01951, EC 2.7.7.30). Catalysed by arabinokinase / fucokinase / arabinose-1-phosphate guanylyltransferase / fucose-1-phosphate guanylyltransferase: LMJF_16_0440, LMJF_16_0480.

Reaction sequence 27:
Step 1: Acetyl-CoA + Oxaloacetate <=> Citrate. Reaction R00351 (LMJF_18_0670, LMJF_18_0680), as in step 1 of reaction sequence 7.
Step 2: Citrate <=> Isocitrate. Reaction R01325 (LMJF_18_0510), as in step 2 of reaction sequence 7. Then: Reaction R01900 (LMJF_18_0510), as in step 2 of reaction sequence 7. Alternatively: Reaction R01324 (LMJF_18_0510), as in step 2 of reaction sequence 7.
Step 3: Isocitrate <=> 2-Oxoglutarate. Reaction R01899 (LMJF_10_0290, LMJF_33_2550), as in step 3 of reaction sequence 7. Then: Reaction R00268 (LMJF_10_0290, LMJF_33_2550), as in step 3 of reaction sequence 7. Alternatively: Reaction R00267 (LMJF_10_0290, LMJF_33_2550), as in step 3 of reaction sequence 7.
Step 4: 2-Oxoglutarate + Enzyme N6-(lipoyl)lysine => [Dihydrolipoyllysine-residue succinyltransferase] S-succinyldihydrolipoyllysine. 2-Oxoglutarate + Thiamin diphosphate <=> 3-Carboxy-1-hydroxypropyl-ThPP + CO2 (R00621, EC 1.2.4.2). Catalysed by 2-oxoglutarate dehydrogenase E1 component: LMJF_27_0880, LMJF_36_3470. Then: 3-Carboxy-1-hydroxypropyl-ThPP + Enzyme N6-(lipoyl)lysine <=> [Dihydrolipoyllysine-residue succinyltransferase] S-succinyldihydrolipoyllysine + Thiamin diphosphate (R03316, EC 1.2.4.2). Catalysed by 2-oxoglutarate dehydrogenase E1 component: LMJF_27_0880, LMJF_36_3470. Alternatively: 2-Oxoglutarate + Enzyme N6-(lipoyl)lysine <=> [Dihydrolipoyllysine-residue succinyltransferase] S-succinyldihydrolipoyllysine + CO2 (R01700, EC 1.2.4.2). Catalysed by 2-oxoglutarate dehydrogenase E1 component: LMJF_27_0880, LMJF_36_3470.
Step 5: [Dihydrolipoyllysine-residue succinyltransferase] S-succinyldihydrolipoyllysine => Succinyl-CoA + Enzyme N6-(dihydrolipoyl)lysine. Succinyl-CoA + Enzyme N6-(dihydrolipoyl)lysine <=> CoA + [Dihydrolipoyllysine-residue succinyltransferase] S-succinyldihydrolipoyllysine (R02570, EC 2.3.1.61). Catalysed by 2-oxoglutarate dehydrogenase E2 component (dihydrolipoamide succinyltransferase): LMJF_28_2420.
Step 6: Enzyme N6-(dihydrolipoyl)lysine <=> Enzyme N6-(lipoyl)lysine. Enzyme N6-(dihydrolipoyl)lysine + NAD+ <=> Enzyme N6-(lipoyl)lysine + NADH + H+ (R07618, EC 1.8.1.4). Catalysed by dihydrolipoyl dehydrogenase: GCVL-1, LMJF_31_2640, LMJF_31_2650, GCVL-2.
Step 7: Succinyl-CoA <=> Succinate. GTP + Succinate + CoA <=> GDP + Orthophosphate + Succinyl-CoA (R00432, EC 6.2.1.4). Catalysed by succinyl-CoA synthetase alpha subunit: LMJF_25_2130, LMJF_25_2140; succinyl-CoA synthetase beta subunit: LMJF_36_2950. Alternatively: ITP + Succinate + CoA <=> IDP + Orthophosphate + Succinyl-CoA (R00727, EC 6.2.1.4). Catalysed by succinyl-CoA synthetase alpha subunit: LMJF_25_2130, LMJF_25_2140; succinyl-CoA synthetase beta subunit: LMJF_36_2950.
Step 8: Succinate <=> Fumarate. Quinone + Succinate <=> Hydroquinone + Fumarate (R02164, EC 1.3.5.1). Catalysed by succinate dehydrogenase (ubiquinone) flavoprotein subunit: LMJF_24_1630.
Step 9: Fumarate <=> (S)-Malate. (S)-Malate <=> Fumarate + H2O (R01082, EC 4.2.1.2). Catalysed by fumarate hydratase, class I: LMJF_24_0320, LMJF_29_1960.
Step 10: (S)-Malate <=> Oxaloacetate. (S)-Malate + NAD+ <=> Oxaloacetate + NADH + H+ (R00342, EC 1.1.1.37). Catalysed by malate dehydrogenase: cMDH (LMJF_28_2860); malate dehydrogenase: gMDH (LMJF_19_0710), LMJF_34_0130, LMJF_34_0140, LMJF_34_0150, mMDH (LMJF_34_0160).

Reaction sequence 28 (genes listed for only part of it):
Step 1: Dolichyl phosphate <=> N-Acetyl-D-glucosaminyldiphosphodolichol. UDP-N-acetyl-alpha-D-glucosamine + Dolichyl phosphate <=> UMP + N-Acetyl-D-glucosaminyldiphosphodolichol (R05969, EC 2.7.8.15). Catalysed by UDP-N-acetylglucosamine--dolichyl-phosphate N-acetylglucosaminephosphotransferase: LMJF_36_4180.
Step 2: N-Acetyl-D-glucosaminyldiphosphodolichol <=> N,N'-Chitobiosyldiphosphodolichol. UDP-N-acetyl-D-glucosamine + N-Acetyl-D-glucosaminyldiphosphodolichol <=> UDP + N,N'-Chitobiosyldiphosphodolichol (R05970, EC 2.4.1.141). Catalysed by beta-1,4-N-acetylglucosaminyltransferase: LMJF_30_0530.
Step 3: N,N'-Chitobiosyldiphosphodolichol <=> (GlcNAc)2 (Man)1 (PP-Dol)1. GDP-D-mannose + N,N'-Chitobiosyldiphosphodolichol <=> GDP + G00003 (R05972, EC 2.4.1.142). Catalysed by beta-1,4-mannosyltransferase: LMJF_18_0900.
Step 4: (GlcNAc)2 (Man)1 (PP-Dol)1 <=> (GlcNAc)2 (Man)2 (PP-Dol)1. GDP-D-mannose + G00003 <=> GDP + G00004 (R05973, EC 2.4.1.132). Catalysed by alpha-1,3/alpha-1,6-mannosyltransferase: LMJF_34_2420.
Step 5: (GlcNAc)2 (Man)2 (PP-Dol)1 <=> (GlcNAc)2 (Man)3 (PP-Dol)1. GDP-D-mannose + G00004 <=> GDP + G00005 (R06238, EC 2.4.1.257). Catalysed by alpha-1,3/alpha-1,6-mannosyltransferase: LMJF_34_2420.
Step 6: (GlcNAc)2 (Man)3 (PP-Dol)1 <=> (GlcNAc)2 (Man)4 (PP-Dol)1. G00005 + GDP-D-mannose <=> G10526 + GDP (R06127, EC 2.4.1.131). Catalysed by alpha-1,2-mannosyltransferase: ALG11 (LMJF_35_5250).
Step 7: (GlcNAc)2 (Man)4 (PP-Dol)1 <=> (GlcNAc)2 (Man)5 (PP-Dol)1. G10526 + GDP-D-mannose <=> G00006 + GDP (R06128, EC 2.4.1.131). Catalysed by alpha-1,2-mannosyltransferase: ALG11.
Step 8: (GlcNAc)2 (Man)5 (PP-Dol)1 <=> (GlcNAc)2 (Man)6 (PP-Dol)1. Dolichyl phosphate D-mannose + G00006 <=> Dolichyl phosphate + G10595 (R06258, EC 2.4.1.258). Catalysed by alpha-1,3-mannosyltransferase: ALG3 (LMJF_36_2040).
Step 9: (GlcNAc)2 (Man)6 (PP-Dol)1 <=> (GlcNAc)2 (Man)7 (PP-Dol)1. Dolichyl phosphate D-mannose + G10595 <=> Dolichyl phosphate + G10596 (R06259, EC 2.4.1.259). Catalysed by alpha-1,2-mannosyltransferase: ALG9 (LMJF_12_0160).
Step 10: (GlcNAc)2 (Man)7 (PP-Dol)1 <=> (GlcNAc)2 (Man)8 (PP-Dol)1. Reaction R06260. No gene is listed for this step.
Step 11: (GlcNAc)2 (Man)8 (PP-Dol)1 <=> (GlcNAc)2 (Man)9 (PP-Dol)1. Dolichyl phosphate D-mannose + G10597 <=> Dolichyl phosphate + G00007 (R06261, EC 2.4.1.261). Catalysed by alpha-1,2-mannosyltransferase: ALG9.
Step 12: From the substrate of step 1: Dolichyl phosphate <=> Dolichyl beta-D-glucosyl phosphate. Reaction R01005. No gene is listed for this step.
Step 13: Dolichyl beta-D-glucosyl phosphate + (GlcNAc)2 (Man)9 (PP-Dol)1 <=> (Glc)1 (GlcNAc)2 (Man)9 (PP-Dol)1. Reaction R06262. No gene is listed for this step.
Step 14: (Glc)1 (GlcNAc)2 (Man)9 (PP-Dol)1 <=> (Glc)2 (GlcNAc)2 (Man)9 (PP-Dol)1. Reaction R06263. No gene is listed for this step.
Step 15: (Glc)2 (GlcNAc)2 (Man)9 (PP-Dol)1 <=> (Glc)3 (GlcNAc)2 (Man)9 (PP-Dol)1. Reaction R06264. No gene is listed for this step.

Reaction sequence 29 (genes listed for only part of it):
Step 1: trans,trans-Farnesyl diphosphate <=> Presqualene diphosphate. 2 trans,trans-Farnesyl diphosphate <=> Diphosphate + Presqualene diphosphate (R00702, EC 2.5.1.21). Catalysed by farnesyl-diphosphate farnesyltransferase: LMJF_31_2940.
Step 2: Presqualene diphosphate <=> Squalene. Presqualene diphosphate + NADPH + H+ <=> Diphosphate + Squalene + NADP+ (R02872, EC 2.5.1.21). Catalysed by farnesyl-diphosphate farnesyltransferase: LMJF_31_2940.
Step 3: Squalene <=> (S)-2,3-Epoxysqualene. Squalene + Oxygen + [Reduced NADPH---hemoprotein reductase] <=> (S)-2,3-Epoxysqualene + [Oxidized NADPH---hemoprotein reductase] + H2O (R02874, EC 1.14.14.17). Catalysed by squalene monooxygenase: LMJF_13_1620.
Step 4: (S)-2,3-Epoxysqualene <=> Lanosterol (R03199, EC 5.4.99.7). Catalysed by lanosterol synthase: LMJF_06_0650.
Step 5: Lanosterol <=> 4,4-Dimethyl-5alpha-cholesta-8,14,24-trien-3beta-ol. Lanosterol + 3 [Reduced NADPH---hemoprotein reductase] + 3 Oxygen <=> 4,4-Dimethyl-5alpha-cholesta-8,14,24-trien-3beta-ol + Formate + 3 [Oxidized NADPH---hemoprotein reductase] + 4 H2O (R05640, EC 1.14.14.154). Catalysed by sterol 14alpha-demethylase: LMJF_11_1100.
Step 6: 4,4-Dimethyl-5alpha-cholesta-8,14,24-trien-3beta-ol <=> 14-Demethyllanosterol. 14-Demethyllanosterol + NADP+ <=> 4,4-Dimethyl-5alpha-cholesta-8,14,24-trien-3beta-ol + NADPH + H+ (R05639, EC 1.3.1.70). Catalysed by Delta14-sterol reductase: LMJF_32_2320.
Step 7: 14-Demethyllanosterol <=> 4alpha-Methylzymosterol-4-carboxylate. Reaction R07509. No gene is listed for this step.
Step 8: 4alpha-Methylzymosterol-4-carboxylate <=> 3-Keto-4-methylzymosterol. Reaction R07494. No gene is listed for this step.
Step 9: 3-Keto-4-methylzymosterol <=> 4alpha-Methylzymosterol. Reaction R07495. No gene is listed for this step.
Step 10: 4alpha-Methylzymosterol <=> 4alpha-Carboxy-5alpha-cholesta-8,24-dien-3beta-ol. Reaction R12403. No gene is listed for this step.
Step 11: 4alpha-Carboxy-5alpha-cholesta-8,24-dien-3beta-ol <=> Zymosterone. Reaction R12404. No gene is listed for this step.
Step 12: Zymosterone <=> Zymosterol. Reaction R12405. No gene is listed for this step.
Step 13: Zymosterol <=> Fecosterol. S-Adenosyl-L-methionine + Zymosterol <=> S-Adenosyl-L-homocysteine + Fecosterol (R04427, EC 2.1.1.41). Catalysed by sterol 24-C-methyltransferase: LMJF_36_2380, LmSMT (LMJF_36_2390).
Step 14: Fecosterol <=> Episterol (R07497). Catalysed by C-8 sterol isomerase: LMJF_29_2140.
Step 15: Episterol <=> 5-Dehydroepisterol. Episterol + 2 Ferrocytochrome b5 + Oxygen + 2 H+ <=> 5-Dehydroepisterol + 2 Ferricytochrome b5 + 2 H2O (R07491, EC 1.14.19.20). Catalysed by Delta7-sterol 5-desaturase: LMJF_23_1300.
Step 16: 5-Dehydroepisterol <=> Ergosta-5,7,22,24(28)-tetraen-3beta-ol. Reaction R07506. No gene is listed for this step.
Step 17: Ergosta-5,7,22,24(28)-tetraen-3beta-ol <=> Ergosterol. Ergosterol + NADP+ <=> Ergosta-5,7,22,24(28)-tetraen-3beta-ol + NADPH + H+ (R05641, EC 1.3.1.71). Catalysed by Delta24(24(1))-sterol reductase: LMJF_33_0680.
Step 18: Ergosterol <=> Vitamin D2. Ergosterol + hn <=> Vitamin D2 (R03677). Non-enzymatic.

Reaction sequence 30 (genes listed for only part of it):
Step 1: L-Leucine <=> 4-Methyl-2-oxopentanoate. L-Leucine + 2-Oxoglutarate <=> 4-Methyl-2-oxopentanoate + L-Glutamate (R01090, EC 2.6.1.42). Catalysed by branched-chain amino acid aminotransferase: LMJF_27_2030.
Step 2: 4-Methyl-2-oxopentanoate + Enzyme N6-(lipoyl)lysine => [Dihydrolipoyllysine-residue (2-methylpropanoyl)transferase] S-(3-methylbutanoyl)dihydrolipoyllysine. 4-Methyl-2-oxopentanoate + Thiamin diphosphate <=> 3-Methyl-1-hydroxybutyl-ThPP + CO2 (R07601, EC 1.2.4.4). Catalysed by 2-oxoisovalerate dehydrogenase E1 component subunit alpha: LMJF_21_1430; 2-oxoisovalerate dehydrogenase E1 component subunit beta: LMJF_35_0050. Then: 3-Methyl-1-hydroxybutyl-ThPP + Enzyme N6-(lipoyl)lysine <=> [Dihydrolipoyllysine-residue (2-methylpropanoyl)transferase] S-(3-methylbutanoyl)dihydrolipoyllysine + Thiamin diphosphate (R07602, EC 1.2.4.4). Catalysed by 2-oxoisovalerate dehydrogenase E1 component subunit alpha: LMJF_21_1430; 2-oxoisovalerate dehydrogenase E1 component subunit beta: LMJF_35_0050.
Step 3: [Dihydrolipoyllysine-residue (2-methylpropanoyl)transferase] S-(3-methylbutanoyl)dihydrolipoyllysine <=> 3-Methylbutanoyl-CoA + Enzyme N6-(dihydrolipoyl)lysine. 3-Methylbutanoyl-CoA + Enzyme N6-(dihydrolipoyl)lysine <=> CoA + [Dihydrolipoyllysine-residue (2-methylpropanoyl)transferase] S-(3-methylbutanoyl)dihydrolipoyllysine (R04097, EC 2.3.1.168). Catalysed by 2-oxoisovalerate dehydrogenase E2 component (dihydrolipoyl transacylase): LMJF_05_0180.
Step 4: Enzyme N6-(dihydrolipoyl)lysine <=> Enzyme N6-(lipoyl)lysine. Reaction R07618 (GCVL-1, LMJF_31_2640, LMJF_31_2650, GCVL-2), as in step 6 of reaction sequence 27.
Step 5: From the product of step 3: 3-Methylbutanoyl-CoA <=> 3-Methylcrotonyl-CoA. 3-Methylbutanoyl-CoA + FAD <=> 3-Methylcrotonyl-CoA + FADH2 (R04095, EC 1.3.8.4, 1.3.8.7). Catalysed by acyl-CoA dehydrogenase: LMJF_06_0880; isovaleryl-CoA dehydrogenase: LMJF_27_0930.
Step 6: 3-Methylcrotonyl-CoA <=> 3-Methylglutaconyl-CoA. ATP + 3-Methylcrotonyl-CoA + HCO3- <=> ADP + Orthophosphate + 3-Methylglutaconyl-CoA (R04138, EC 6.4.1.4). Catalysed by 3-methylcrotonyl-CoA carboxylase alpha subunit: LMJF_31_3130; 3-methylcrotonyl-CoA carboxylase beta subunit: LMJF_11_0590.
Step 7: 3-Methylglutaconyl-CoA <=> (S)-3-Hydroxy-3-methylglutaryl-CoA. (S)-3-Hydroxy-3-methylglutaryl-CoA <=> 3-Methylglutaconyl-CoA + H2O (R02085, EC 4.2.1.18). Catalysed by methylglutaconyl-CoA hydratase: LMJF_35_0360.
Step 8: (S)-3-Hydroxy-3-methylglutaryl-CoA <=> Acetoacetate. Reaction R01360. No gene is listed for this step.

Reaction sequence 31 (genes listed for only part of it):
Step 1: L-Aspartate <=> 4-Phospho-L-aspartate. Reaction R00480. No gene is listed for this step.
Step 2: 4-Phospho-L-aspartate <=> L-Aspartate 4-semialdehyde. Reaction R02291. No gene is listed for this step.
Step 3: L-Aspartate 4-semialdehyde <=> L-Homoserine. L-Homoserine + NAD+ <=> L-Aspartate 4-semialdehyde + NADH + H+ (R01773, EC 1.1.1.3). Catalysed by homoserine dehydrogenase: LMJF_07_0260. Alternatively: L-Homoserine + NADP+ <=> L-Aspartate 4-semialdehyde + NADPH + H+ (R01775, EC 1.1.1.3). Catalysed by homoserine dehydrogenase: LMJF_07_0260.
Step 4: L-Homoserine <=> O-Succinyl-L-homoserine. Reaction R01777. No gene is listed for this step.
Step 5: O-Succinyl-L-homoserine <=> L-Cystathionine. Reaction R03260. No gene is listed for this step.
Step 6: From the product of step 3: L-Homoserine <=> O-Phospho-L-homoserine. ATP + L-Homoserine <=> ADP + O-Phospho-L-homoserine (R01771, EC 2.7.1.39). Catalysed by homoserine kinase: LMJF_30_3080.
Step 7: O-Phospho-L-homoserine <=> L-Cystathionine. Reaction R13363. No gene is listed for this step.
Step 8: L-Cystathionine <=> L-Homocysteine. L-Cystathionine + H2O <=> L-Homocysteine + Ammonia + Pyruvate (R01286, EC 4.4.1.13). Catalysed by kynurenine---oxoglutarate transaminase / cysteine-S-conjugate beta-lyase / glutamine---phenylpyruvate transaminase: LMJF_33_1330; cysteine-S-conjugate beta-lyase: LMJF_14_0460, CD (LMJF_32_2640).
Step 9: L-Homocysteine <=> L-Methionine. 5-Methyltetrahydrofolate + L-Homocysteine <=> Tetrahydrofolate + L-Methionine (R00946, EC 2.1.1.13). Catalysed by 5-methyltetrahydrofolate--homocysteine methyltransferase: LMJF_07_0090. Alternatively: 5-Methyltetrahydropteroyltri-L-glutamate + L-Homocysteine <=> Tetrahydropteroyltri-L-glutamate + L-Methionine (R04405, EC 2.1.1.14). Catalysed by 5-methyltetrahydropteroyltriglutamate--homocysteine methyltransferase: LMJF_31_0010.

Reaction sequence 32 (genes listed for only part of it):
Step 1: Acetyl-CoA <=> Acetoacetyl-CoA. Reaction R00238 (LMJF_23_0690, LMJF_31_1630, LMJF_31_1640), as in step 28 of reaction sequence 1.
Step 2: Acetoacetyl-CoA + Acetyl-CoA <=> (S)-3-Hydroxy-3-methylglutaryl-CoA. Reaction R01978. No gene is listed for this step.
Step 3: (S)-3-Hydroxy-3-methylglutaryl-CoA <=> (R)-Mevalonate. (R)-Mevalonate + CoA + 2 NADP+ <=> (S)-3-Hydroxy-3-methylglutaryl-CoA + 2 NADPH + 2 H+ (R02082, EC 1.1.1.34). Catalysed by hydroxymethylglutaryl-CoA reductase (NADPH): HMGR (LMJF_30_3190).
Step 4: (R)-Mevalonate <=> (R)-5-Phosphomevalonate. ATP + (R)-Mevalonate <=> ADP + (R)-5-Phosphomevalonate (R02245, EC 2.7.1.36). Catalysed by mevalonate kinase: LMJF_31_0560.
Step 5: (R)-5-Phosphomevalonate <=> (R)-5-Diphosphomevalonate. ATP + (R)-5-Phosphomevalonate <=> ADP + (R)-5-Diphosphomevalonate (R03245, EC 2.7.4.2). Catalysed by phosphomevalonate kinase: LMJF_15_1460.
Step 6: (R)-5-Diphosphomevalonate <=> Isopentenyl diphosphate. ATP + (R)-5-Diphosphomevalonate <=> ADP + Orthophosphate + Isopentenyl diphosphate + CO2 (R01121, EC 4.1.1.33). Catalysed by diphosphomevalonate decarboxylase: LMJF_18_0020.
Step 7: Isopentenyl diphosphate <=> Dimethylallyl diphosphate (R01123, EC 5.3.3.2). Catalysed by isopentenyl-diphosphate Delta-isomerase: LMJF_35_5330.

Reaction sequence 33 (genes listed for only part of it):
Step 1: Pantothenate <=> D-4'-Phosphopantothenate. ATP + Pantothenate <=> ADP + D-4'-Phosphopantothenate (R03018, EC 2.7.1.33). Catalysed by type II pantothenate kinase: LMJF_28_0140.
Step 2: D-4'-Phosphopantothenate <=> (R)-4'-Phosphopantothenoyl-L-cysteine. ATP + D-4'-Phosphopantothenate + L-Cysteine <=> AMP + Diphosphate + (R)-4'-Phosphopantothenoyl-L-cysteine (R04230, EC 6.3.2.51). Catalysed by phosphopantothenate---cysteine ligase (ATP): LMJF_25_1900.
Step 3: (R)-4'-Phosphopantothenoyl-L-cysteine <=> Pantetheine 4'-phosphate. (R)-4'-Phosphopantothenoyl-L-cysteine <=> Pantetheine 4'-phosphate + CO2 (R03269, EC 4.1.1.36). Catalysed by phosphopantothenoylcysteine decarboxylase: LMJF_30_1540.
Step 4: Pantetheine 4'-phosphate <=> Dephospho-CoA. Reaction R03035. No gene is listed for this step.
Step 5: Dephospho-CoA <=> CoA. ATP + Dephospho-CoA <=> ADP + CoA (R00130, EC 2.7.1.24). Catalysed by dephospho-CoA kinase: LMJF_22_1530.

Reaction sequence 34 (genes listed for only part of it):
Step 1: Phosphoenolpyruvate <=> Oxaloacetate. Reaction R00345. No gene is listed for this step.
Step 2: Oxaloacetate <=> L-Aspartate. L-Aspartate + 2-Oxoglutarate <=> Oxaloacetate + L-Glutamate (R00355, EC 2.6.1.1). Catalysed by aspartate aminotransferase, cytoplasmic: LMJF_35_0820; aspartate aminotransferase, mitochondrial: LMJF_24_0370.
Step 3: L-Aspartate <=> Oxaloacetate. Reaction R00355 (LMJF_35_0820, LMJF_24_0370), as in step 2 of reaction sequence 34.
Step 4: Oxaloacetate <=> (S)-Malate. Reaction R00342 (cMDH, gMDH, LMJF_34_0130, LMJF_34_0140, LMJF_34_0150, mMDH), as in step 10 of reaction sequence 27.
Step 5: (S)-Malate <=> Pyruvate. Reaction R00214. No gene is listed for this step.
Step 6: Pyruvate <=> L-Alanine. L-Alanine + 2-Oxoglutarate <=> Pyruvate + L-Glutamate (R00258, EC 2.6.1.2). Catalysed by alanine transaminase: ALAT (LMJF_12_0630).
Step 7: L-Alanine <=> Pyruvate. Reaction R00258 (ALAT), as in step 6 of reaction sequence 34.
Step 8: Pyruvate <=> Phosphoenolpyruvate. ATP + Pyruvate + Orthophosphate <=> AMP + Phosphoenolpyruvate + Diphosphate (R00206, EC 2.7.9.1). Catalysed by pyruvate, orthophosphate dikinase: LMJF_11_1000.

Reaction sequence 35 (genes listed for only part of it):
Step 1: 1-Phosphatidyl-D-myo-inositol <=> 1-Phosphatidyl-1D-myo-inositol 4-phosphate. ATP + 1-Phosphatidyl-D-myo-inositol <=> ADP + 1-Phosphatidyl-1D-myo-inositol 4-phosphate (R03361, EC 2.7.1.67). Catalysed by phosphatidylinositol 4-kinase A: LMJF_29_1450; phosphatidylinositol 4-kinase B: LMJF_34_3590.
Step 2: 1-Phosphatidyl-1D-myo-inositol 4-phosphate <=> 1-Phosphatidyl-D-myo-inositol 4,5-bisphosphate. ATP + 1-Phosphatidyl-1D-myo-inositol 4-phosphate <=> ADP + 1-Phosphatidyl-D-myo-inositol 4,5-bisphosphate (R03469, EC 2.7.1.68). Catalysed by 1-phosphatidylinositol-4-phosphate 5-kinase: LMJF_34_3090.
Step 3: 1-Phosphatidyl-D-myo-inositol 4,5-bisphosphate <=> D-myo-Inositol 1,4,5-trisphosphate. 1-Phosphatidyl-D-myo-inositol 4,5-bisphosphate + H2O <=> D-myo-Inositol 1,4,5-trisphosphate + 1,2-Diacyl-sn-glycerol (R03435, EC 3.1.4.11). Catalysed by phosphatidylinositol phospholipase C, delta: LMJF_22_1680, LMJF_30_2950.
Step 4: D-myo-Inositol 1,4,5-trisphosphate <=> 1D-myo-Inositol 1,3,4,5-tetrakisphosphate. Reaction R03433. No gene is listed for this step.

Reaction sequence 36 (genes listed for only part of it):
Step 1: Palmitoyl-CoA <=> 3-Dehydrosphinganine. Palmitoyl-CoA + L-Serine <=> 3-Dehydrosphinganine + CoA + CO2 (R01281, EC 2.3.1.50). Catalysed by serine palmitoyltransferase: LMJF_34_3740, LMJF_35_0320.
Step 2: 3-Dehydrosphinganine <=> Sphinganine. Sphinganine + NADP+ <=> 3-Dehydrosphinganine + NADPH + H+ (R02978, EC 1.1.1.102). Catalysed by 3-dehydrosphinganine reductase: LMJF_35_0330.
Step 3: Sphinganine <=> Dihydroceramide. Reaction R06517. No gene is listed for this step.
Step 4: Dihydroceramide <=> N-Acylsphingosine. Dihydroceramide + 2 Ferrocytochrome b5 + Oxygen + 2 H+ <=> N-Acylsphingosine + 2 Ferricytochrome b5 + 2 H2O (R06519, EC 1.14.19.17). Catalysed by sphingolipid 4-desaturase/C4-monooxygenase: LMJF_26_1670, LMJF_26_1680, LMJF_26_1690, LMJF_26_1700.
Step 5: N-Acylsphingosine <=> Sphingosine. Reaction R01494. No gene is listed for this step.

Reaction sequence 37 (genes listed for only part of it):
Step 1: D-Galactose <=> alpha-D-Galactose (R10619, EC 5.1.3.3). Catalysed by aldose 1-epimerase: LMJF_23_0430, LMJF_35_0970, LMJF_35_0980.
Step 2: alpha-D-Galactose <=> alpha-D-Galactose 1-phosphate. ATP + alpha-D-Galactose <=> ADP + alpha-D-Galactose 1-phosphate (R01092, EC 2.7.1.6). Catalysed by galactokinase: LMJF_35_2740.
Step 3: alpha-D-Galactose 1-phosphate + UDP-glucose <=> UDP-alpha-D-galactose + D-Glucose 1-phosphate. Reaction R00955. No gene is listed for this step.
Step 4: UDP-alpha-D-galactose <=> UDP-glucose. Reaction R00291 (LMJF_33_2300), as in step 1 of reaction sequence 25.

Reaction sequence 38 (genes listed for only part of it):
Step 1: (Glc)3 (GlcNAc)2 (Man)9 (Asn)1 <=> (Glc)2 (GlcNAc)2 (Man)9 (Asn)1. H2O + G00009 <=> beta-D-Glucose + G00171 (R05979, EC 3.2.1.106). Catalysed by mannosyl-oligosaccharide glucosidase: LMJF_28_2200.
Step 2: (Glc)2 (GlcNAc)2 (Man)9 (Asn)1 <=> (Glc)1 (GlcNAc)2 (Man)9 (Asn)1. H2O + G00171 <=> D-Glucose + G00010 (R05980, EC 3.2.1.207). Catalysed by mannosyl-oligosaccharide alpha-1,3-glucosidase: LMJF_18_0090.
Step 3: (Glc)1 (GlcNAc)2 (Man)9 (Asn)1 <=> (GlcNAc)2 (Man)9 (Asn)1. H2O + G00010 <=> D-Glucose + G00011 (R05981, EC 3.2.1.207). Catalysed by mannosyl-oligosaccharide alpha-1,3-glucosidase: LMJF_18_0090.
Step 4: (GlcNAc)2 (Man)9 (Asn)1 <=> (GlcNAc)2 (Man)8 (Asn)1. Reaction R06722. No gene is listed for this step.
Step 5: (GlcNAc)2 (Man)8 (Asn)1 <=> (GlcNAc)2 (Man)5 (Asn)1. Reaction R12479. No gene is listed for this step.

Reaction sequence 39 (genes listed for only part of it):
Step 1: Dimethylallyl diphosphate + Isopentenyl diphosphate <=> Geranyl diphosphate. Dimethylallyl diphosphate + Isopentenyl diphosphate <=> Diphosphate + Geranyl diphosphate (R01658, EC 2.5.1.1). Catalysed by farnesyl diphosphate synthase: FPPS (LMJF_22_1360).
Step 2: Geranyl diphosphate + Isopentenyl diphosphate <=> trans,trans-Farnesyl diphosphate. Geranyl diphosphate + Isopentenyl diphosphate <=> Diphosphate + trans,trans-Farnesyl diphosphate (R02003, EC 2.5.1.10). Catalysed by farnesyl diphosphate synthase: FPPS.
Step 3: trans,trans-Farnesyl diphosphate + Isopentenyl diphosphate <=> Geranylgeranyl diphosphate. Reaction R02061. No gene is listed for this step.

Reaction sequence 40 (genes listed for only part of it):
Step 1: 1D-myo-Inositol 1,3,4,5-tetrakisphosphate <=> 1D-myo-Inositol 1,3,4-trisphosphate. 1D-myo-Inositol 1,3,4,5-tetrakisphosphate + H2O <=> 1D-myo-Inositol 1,3,4-trisphosphate + Orthophosphate (R03430, EC 3.1.3.56). Catalysed by inositol polyphosphate 5-phosphatase INPP5A: LMJF_11_1010.
Step 2: 1D-myo-Inositol 1,3,4-trisphosphate <=> D-myo-Inositol 3,4-bisphosphate. Reaction R03427. No gene is listed for this step.
Step 3: D-myo-Inositol 3,4-bisphosphate <=> 1D-myo-Inositol 3-phosphate. Reaction R04372. No gene is listed for this step.
Step 4: 1D-myo-Inositol 3-phosphate <=> myo-Inositol. 1D-myo-Inositol 3-phosphate + H2O <=> myo-Inositol + Orthophosphate (R01187, EC 3.1.3.25). Catalysed by myo-inositol-1(or 4)-monophosphatase: LMJF_17_1390.

Reaction sequence 41:
Step 1: L-Glutamate <=> gamma-L-Glutamyl-L-cysteine. ATP + L-Glutamate + L-Cysteine <=> ADP + Orthophosphate + gamma-L-Glutamyl-L-cysteine (R00894, EC 6.3.2.2). Catalysed by glutamate---cysteine ligase catalytic subunit: GSH1 (LMJF_18_1660).
Step 2: gamma-L-Glutamyl-L-cysteine <=> Glutathione. ATP + gamma-L-Glutamyl-L-cysteine + Glycine <=> ADP + Orthophosphate + Glutathione (R00497, EC 6.3.2.3). Catalysed by glutathione synthase: LMJF_14_0910.

Reaction sequence 42 (genes listed for only part of it):
Step 1: sn-Glycerol 3-phosphate <=> 1-Acyl-sn-glycerol 3-phosphate. sn-Glycerol 3-phosphate + Acyl-CoA <=> 1-Acyl-sn-glycerol 3-phosphate + CoA (R00851, EC 2.3.1.15). Catalysed by glycerol-3-phosphate O-acyltransferase / dihydroxyacetone phosphate acyltransferase: GAT (LMJF_03_0080).
Step 2: 1-Acyl-sn-glycerol 3-phosphate <=> Phosphatidate. Reaction R02241. No gene is listed for this step.
Step 3: Phosphatidate <=> 1,2-Diacyl-sn-glycerol. Phosphatidate + H2O <=> 1,2-Diacyl-sn-glycerol + Orthophosphate (R02239, EC 3.1.3.4). Catalysed by phospholipid phosphatase: LMJF_18_0440; phosphatidate phosphatase LPIN: LMJF_06_0830.
Step 4: 1,2-Diacyl-sn-glycerol <=> Triacylglycerol. Reaction R02251. No gene is listed for this step.

Reaction sequence 43 (genes listed for only part of it):
Step 1: Ethanolamine <=> Ethanolamine phosphate. Reaction R01468. No gene is listed for this step.
Step 2: Ethanolamine phosphate <=> CDP-ethanolamine. CTP + Ethanolamine phosphate <=> Diphosphate + CDP-ethanolamine (R02038, EC 2.7.7.14). Catalysed by ethanolamine-phosphate cytidylyltransferase: LMJF_32_0890.
Step 3: CDP-ethanolamine <=> Phosphatidylethanolamine. CDP-ethanolamine + 1,2-Diacyl-sn-glycerol <=> CMP + Phosphatidylethanolamine (R02057, EC 2.7.8.1). Catalysed by ethanolaminephosphotransferase: LMJF_36_5900.

Reaction sequence 44 (genes listed for only part of it):
Step 1: Phosphatidate <=> CDP-diacylglycerol. CTP + Phosphatidate <=> Diphosphate + CDP-diacylglycerol (R01799, EC 2.7.7.41). Catalysed by phosphatidate cytidylyltransferase: LMJF_26_1620.
Step 2: CDP-diacylglycerol <=> Phosphatidylserine. Reaction R01800. No gene is listed for this step.
Step 3: Phosphatidylserine <=> Phosphatidylethanolamine. Phosphatidylserine <=> Phosphatidylethanolamine + CO2 (R02055, EC 4.1.1.65). Catalysed by phosphatidylserine decarboxylase: LMJF_35_4590.

Further reactions:
- Acetyl-[acyl-carrier protein] + Malonyl-[acyl-carrier protein] <=> Acetoacetyl-[acp]. Acetyl-[acyl-carrier protein] + Malonyl-[acyl-carrier protein] <=> Acetoacetyl-[acp] + CO2 + Acyl-carrier protein (R04355, EC 2.3.1.179). Catalysed by 3-oxoacyl-[acyl-carrier-protein] synthase II: LMJF_33_2720.
- Acetoacetyl-[acp] <=> (3R)-3-Hydroxybutanoyl-[acyl-carrier protein]. (3R)-3-Hydroxybutanoyl-[acyl-carrier protein] + NADP+ <=> Acetoacetyl-[acp] + NADPH + H+ (R04533, EC 1.1.1.100). Catalysed by 3-oxoacyl-[acyl-carrier protein] reductase: KAR1 (LMJF_27_2440).
- But-2-enoyl-[acyl-carrier protein] <=> Butyryl-[acp]. Butyryl-[acp] + NAD+ <=> But-2-enoyl-[acyl-carrier protein] + NADH + H+ (R04429, EC 1.3.1.9). Catalysed by enoyl-[acyl-carrier protein] reductase II: LMJF_34_0610.
- Butyryl-[acp] + Malonyl-[acyl-carrier protein] <=> 3-Oxohexanoyl-[acp]. Butyryl-[acp] + Malonyl-[acyl-carrier protein] <=> 3-Oxohexanoyl-[acp] + CO2 + Acyl-carrier protein (R04952, EC 2.3.1.179). Catalysed by 3-oxoacyl-[acyl-carrier-protein] synthase II: LMJF_33_2720.
- 3-Oxohexanoyl-[acp] <=> (3R)-3-Hydroxyhexanoyl-[acyl-carrier protein]. (3R)-3-Hydroxyhexanoyl-[acyl-carrier protein] + NADP+ <=> 3-Oxohexanoyl-[acp] + NADPH + H+ (R04953, EC 1.1.1.100). Catalysed by 3-oxoacyl-[acyl-carrier protein] reductase: KAR1.
- trans-Hex-2-enoyl-[acp] <=> Hexanoyl-[acp]. Hexanoyl-[acp] + NAD+ <=> trans-Hex-2-enoyl-[acp] + NADH + H+ (R04955, EC 1.3.1.9). Catalysed by enoyl-[acyl-carrier protein] reductase II: LMJF_34_0610.
- Hexanoyl-[acp] + Malonyl-[acyl-carrier protein] <=> 3-Oxooctanoyl-[acp]. Hexanoyl-[acp] + Malonyl-[acyl-carrier protein] <=> 3-Oxooctanoyl-[acp] + CO2 + Acyl-carrier protein (R04957, EC 2.3.1.179). Catalysed by 3-oxoacyl-[acyl-carrier-protein] synthase II: LMJF_33_2720.
- 3-Oxooctanoyl-[acp] <=> (3R)-3-Hydroxyoctanoyl-[acyl-carrier protein]. (3R)-3-Hydroxyoctanoyl-[acyl-carrier protein] + NADP+ <=> 3-Oxooctanoyl-[acp] + NADPH + H+ (R04536, EC 1.1.1.100). Catalysed by 3-oxoacyl-[acyl-carrier protein] reductase: KAR1.

This pathway is Metabolic pathways - Leishmania major.
KEGG pathway lma01100
